Cecum.out.p_ctg.gfa.seq.fa.len.circular.fa.085 (ParkinsonLab/ChickenGIT_modeling): Reactions with no subsystem (part 1 of 2)
Organism: an organism or community that the file does not name
321 reactions and 12 genes.

reaction | equation | compartment | EC | gene rule | PMID
rxn05146_c0: ATP phosphohydrolase (polar-amino-acid-importing) | H2O [cytosol] + ATP [cytosol] + L-Glutamate [extracellular space] → Phosphate [cytosol] + H+ [cytosol] + ADP [cytosol] + L-Glutamate [cytosol] | several | 3.6.3.21 | Cecum_out_p_ctg_gfa_seq_fa_len_circular__749508_748804 | -
bio1: Bacterial Gram-positive biomass reaction | 36.5027 H2O + 41.3099 ATP + 0.131708 L-Methionine + 0.0051655 S-Adenosyl-L-methionine + 0.0051655 NAD + 0.0051655 CoA + 0.0051655 NADP + 0.0434227 UTP + 0.310489 L-Alanine + 0.475006 Glycine + 0.065235 GTP + 0.224427 L-Arginine + 0.0401912 CTP + 0.302882 L-Glutamine + 0.302882 L-Glutamate + 0.0051655 Tetrahydrofolate + 0.0051655 10-Formyltetrahydrofolate + 0.0142772 dATP + 0.216819 L-Threonine + 0.0277901 dGTP + 0.37563 L-Lysine + 0.00189232 Bactoprenyl diphosphate + 0.0051655 FAD + 0.0051655 TPP + 0.00729445 Mn2+ + 0.00729445 Zn2+ + 0.172124 L-Aspartate + 0.0950963 L-Histidine + 0.186864 L-Proline + 0.00729445 Co2+ + 0.357086 L-Valine + 0.00729445 fe3 + 0.0660919 L-Cysteine + 0.00729445 Ca2+ + 0.00729445 Cu2+ + 0.00729445 Fe2+ + 0.0051655 GSH + 0.128855 L-Tyrosine + 0.172124 L-Asparagine + 0.313818 L-Isoleucine + 0.403208 L-Leucine + 0.204457 L-Phenylalanine + 0.25153 L-Serine + 0.063239 L-Tryptophan + 0.0051655 ACP + 0.00729445 K+ + 0.00729445 Mg + 0.00189232 glycerol teichoic acid (n=45), linked, unsubstituted + 0.00189232 glycerol teichoic acid (n=45), linked, glucose substituted + 0.00189232 glycerol teichoic acid (n=45), linked, D-ala substituted + 0.00189232 Stearoyllipoteichoic acid (n=24), linked, unsubstituted + 0.00189232 Isoheptadecanoyllipoteichoic acid (n=24), linked, unsubstituted + 0.00189232 Anteisoheptadecanoyllipoteichoic acid (n=24), linked, unsubstituted + 0.0277901 dCTP + 0.0142772 TTP + 0.00729445 Sulfate + 0.00729445 Cl- + 0.0051655 Putrescine + 0.0051655 Spermidine + 0.0051655 5-Methyltetrahydrofolate + 0.0051655 Pyridoxal phosphate + 0.0051655 Riboflavin + 0.0051655 Heme + 0.0051655 Calomide + 0.0051655 Siroheme + 0.00868943 Phosphatidylglycerol dioctadecanoyl + 0.00868943 Stearoylcardiolipin (B. subtilis) + 0.00868943 Diisoheptadecanoylphosphatidylglycerol + 0.00868943 Isoheptadecanoylcardiolipin (B. subtilis) + 0.00868943 Dianteisoheptadecanoylphosphatidylglycerol + 0.00868943 Anteisoheptadecanoylcardiolipin (B. subtilis) + 0.00868943 phosphatidylethanolamine dioctadecanoyl + 0.00868943 Dianteisoheptadecanoylphosphatidylethanolamine + 0.00868943 Diisoheptadecanoylphosphatidylethanolamine + 0.00189232 tcam + 0.00189232 Peptidoglycan polymer (n subunits) + 0.00189232 Stearoyllipoteichoic acid (n=24), linked, glucose substituted + 0.00189232 Isoheptadecanoyllipoteichoic acid (n=24), linked, glucose substituted + 0.00189232 Anteisoheptadecanoyllipoteichoic acid (n=24), linked, glucose substituted + 0.00189232 Stearoyllipoteichoic acid (n=24), linked, N-acetyl-D-glucosamine + 0.00189232 Isoheptadecanoyllipoteichoic acid (n=24), linked, N-acetyl-D-glucosamine + 0.00189232 Anteisoheptadecanoyllipoteichoic acid (n=24), linked, N-acetyl-D-glucosamine + 0.00189232 Stearoyllipoteichoic acid (n=24), linked, D-alanine substituted + 0.00189232 Isoheptadecanoyllipoteichoic acid (n=24), linked, D-alanine substituted + 0.00189232 Anteisoheptadecanoyllipoteichoic acid (n=24), linked, D-alanine substituted → 0.285899 PPi + 41.2497 Phosphate + 41.257 H+ + 41.257 ADP + 0.00756929 Peptidoglycan polymer (n-1 subunits) + 0.0051655 apo-ACP + 0.0051655 Dimethylbenzimidazole + 0.0051655 Cobinamide + Biomass | cytosol | - | - | -
rxn02897_c0: Nicotinate-nucleotide:dimethylbenzimidazole phospho-D-ribosyltransferase | Nicotinate ribonucleotide + Dimethylbenzimidazole ⇌ H+ + Niacin + alpha-Ribazole 5'-phosphate | cytosol | 2.4.2.21 | - | -
rxn03150_c0: alpha-ribazole 5-phosphate phosphatase | H2O + alpha-Ribazole 5'-phosphate → Phosphate + alpha-Ribazole | cytosol | 3.1.3.73 | - | -
rxn03538_c0: Adenosylcobalamin 5'-phosphate synthase | alpha-Ribazole + Adenosylcobinamide-GDP ⇌ H+ + GMP + Calomide | cytosol | 2.7.8.26 | - | -
rxn05029_c0: ATP:cobinamide Cobeta-adenosyltransferase | ATP + Cobinamide ⇌ Triphosphate + Adenosyl cobinamide | cytosol | 2.5.1.17 | - | -
rxn03536_c0: Adenosyl cobinamide kinase | ATP + Adenosyl cobinamide → H+ + ADP + Adenosyl cobinamide phosphate | cytosol | 2.7.1.156 | - | -
rxn03537_c0: Adenosyl cobinamide phosphate guanyltransferase | GTP + Adenosyl cobinamide phosphate ⇌ PPi + Adenosylcobinamide-GDP | cytosol | 2.7.7.62 | - | -
rxn06023_c0: CoA:apo-[acyl-carrier-protein] pantetheinephosphotransferase | CoA + apo-ACP ⇌ H+ + Adenosine 3-5-bisphosphate + ACP | cytosol | 2.7.8.7 | - | -
rxn10199_c0: Peptidoglycan subunit synthesis | Undecaprenyl-diphospho-N-acetylmuramoyl--N-acetylglucosamine-L-ala-D-glu-meso-2-6-diaminopimeloyl-D-ala-D-ala + Peptidoglycan polymer (n-1 subunits) ⇌ Bactoprenyl diphosphate + Peptidoglycan polymer (n subunits) | cytosol | - | - | -
rxn00069_c0: L-glutamate:NAD+ oxidoreductase (transaminating) | NAD + 2 L-Glutamate ⇌ H+ + NADH + 2-Oxoglutarate + L-Glutamine | cytosol | 1.4.1.14 | - | -
rxn00657_c0: beta-alanine:2-oxoglutarate aminotransferase | 2-Oxoglutarate + beta-Alanine ⇌ 3-Oxopropanoate + L-Glutamate | cytosol | 2.6.1.19, 2.6.1.55 | - | -
rxn00193_c0: glutamate racemase | L-Glutamate ⇌ D-Glutamate | cytosol | 5.1.1.3 | - | -
rxn00646_c0: L-Glutamate:L-cysteine gamma-ligase (ADP-forming) | ATP + L-Glutamate + L-Cysteine → Phosphate + H+ + ADP + gamma-Glutamylcysteine | cytosol | 6.3.2.2 | - | -
rxn00351_c0: gamma-L-Glutamyl-L-cysteine:glycine ligase (ADP-forming) | ATP + Glycine + gamma-Glutamylcysteine → Phosphate + H+ + ADP + GSH | cytosol | 6.3.2.3 | - | -
rxn01603_c0: 7,8-dihydropteroate:L-glutamate ligase (ADP-forming) | ATP + L-Glutamate + Dihydropteroate → Phosphate + H+ + ADP + Dihydrofolate | cytosol | 6.3.2.12 | - | -
rxn00684_c0: 5,6,7,8-Tetrahydrofolate:NAD+ oxidoreductase | NAD + Tetrahydrofolate ⇌ H+ + NADH + Dihydrofolate | cytosol | 1.5.1.3, 1.5.1.4 | - | -
rxn05297_c0: GLUt2 | L-Glutamate [extracellular space] + H+ [extracellular space] ⇌ H+ [cytosol] + L-Glutamate [cytosol] | several | - | - | -
rxn00656_c0: L-Alanine:3-oxopropanoate aminotransferase | L-Alanine + 3-Oxopropanoate ⇌ Pyruvate + beta-Alanine | cytosol | 2.6.1.18 | - | -
rxn01644_c0: L-Aspartate-4-semialdehyde hydro-lyase (adding pyruvate and cyclizing) | Pyruvate + L-Aspartate4-semialdehyde → H2O + H+ + (2S,4S)-4-Hydroxy-2,3,4,5-tetrahydrodipicolinate | cytosol | 4.2.1.52 | - | -
rxn02928_c0: 2,3,4,5-Tetrahydrodipicolinate:NAD+ oxidoreductase | H+ + NADH + (2S,4S)-4-Hydroxy-2,3,4,5-tetrahydrodipicolinate → H2O + NAD + tetrahydrodipicolinate | cytosol | 1.3.1.26 | - | -
rxn10484_c0: diaminopimelate dehydrogenase | 2 H+ + NH3 + NADPH + tetrahydrodipicolinate ⇌ NADP + meso-2,6-Diaminopimelate | cytosol | - | - | -
rxn05469_c0: pyruvate reversible transport via proton symport | H+ [extracellular space] + Pyruvate [extracellular space] ⇌ H+ [cytosol] + Pyruvate [cytosol] | several | - | - | -
rxn01792_c0: Pantothenate amidohydrolase | H2O + PAN ⇌ beta-Alanine + Pantoate | cytosol | 3.5.1.22 | - | -
rxn01790_c0: (R)-Pantoate:NADP+ 2-oxidoreductase | NADP + Pantoate ⇌ H+ + NADPH + 2-Dehydropantoate | cytosol | 1.1.1.169 | - | -
rxn00912_c0: 5,10-Methylenetetrahydrofolate:3-methyl-2-oxobutanoate hydroxymethyltransferase | H2O + 5-10-Methylenetetrahydrofolate + 3-Methyl-2-oxobutanoate ⇌ Tetrahydrofolate + 2-Dehydropantoate | cytosol | 2.1.2.11 | - | -
rxn03004_c0: 10-Formyltetrahydrofolate:5'-phosphoribosylglycinamide formyltransferase | 10-Formyltetrahydrofolate + GAR ⇌ H+ + Tetrahydrofolate + N-Formyl-GAR | cytosol | 2.1.2.2 | - | -
rxn03137_c0: 10-Formyltetrahydrofolate:5'-phosphoribosyl-5-amino-4-imidazolecarboxamide formyltransferase | 10-Formyltetrahydrofolate + AICAR ⇌ Tetrahydrofolate + FAICAR | cytosol | 2.1.2.3 | - | -
rxn00832_c0: IMP 1,2-hydrolase (decyclizing) | H2O + IMP ⇌ FAICAR | cytosol | 2.1.2.3, 3.5.4.10 | - | -
rxn03084_c0: 5'-Phosphoribosylformylglycinamide:L-glutamine amido-ligase (ADP-forming) | H2O + ATP + L-Glutamine + N-Formyl-GAR → Phosphate + H+ + ADP + L-Glutamate + 5'-Phosphoribosylformylglycinamidine | cytosol | 6.3.5.3 | - | -
rxn02937_c0: 2-(Formamido)-N1-(5-phosphoribosyl)acetamidine cyclo-ligase (ADP-forming) | ATP + 5'-Phosphoribosylformylglycinamidine → Phosphate + H+ + ADP + AIR | cytosol | 6.3.3.1 | - | -
rxn10053_c0: phosphoribosylaminoimidazole carboxylase (ATP-dependent) | H2O + ATP + CO2 + AIR → Phosphate + 2 H+ + ADP + 5'-Phosphoribosyl-4-carboxy-5-aminoimidazole | cytosol | - | - | -
rxn03147_c0: 1-(5-Phosphoribosyl)-5-amino-4-carboxyimidazole:L-aspartate ligase (ADP-forming) | ATP + L-Aspartate + 5'-Phosphoribosyl-4-carboxy-5-aminoimidazole → Phosphate + H+ + ADP + SAICAR | cytosol | 6.3.2.6 | - | -
rxn03136_c0: 1-(5'-Phosphoribosyl)-5-amino-4-(N-succinocarboxamide)-imidazole AMP-lyase | SAICAR ⇌ H+ + Fumarate + AICAR | cytosol | 4.3.2.2 | - | -
rxn00799_c0: (S)-malate hydro-lyase (fumarate-forming) | L-Malate ⇌ H2O + Fumarate | cytosol | 4.2.1.2 | - | -
rxn00800_c0: N6-(1,2-dicarboxyethyl)AMP AMP-lyase (fumarate-forming) | Adenylosuccinate ⇌ AMP + Fumarate | cytosol | 4.3.2.2 | - | -
rxn09180_c0: protoporphyrinogen oxidase (anaerobic) | 3 Fumarate + ProtoporphyrinogenIX → 3 Succinate + Protoporphyrin | cytosol | 1.3.3.4 | - | -
rxn05654_c0: Transport of succinate, extracellular | 2 H+ [extracellular space] + Succinate [extracellular space] ⇌ 2 H+ [cytosol] + Succinate [cytosol] | several | 2.A.56.-.- | - | -
rxn00224_c0: protoheme ferro-lyase (protoporphyrin-forming) | Fe2+ + Protoporphyrin ⇌ 2 H+ + Heme | cytosol | 4.99.1.1 | - | -
rxn09115_c0: heme-transporting ATPase | H2O [cytosol] + ATP [cytosol] + Heme [cytosol] → Phosphate [cytosol] + H+ [cytosol] + ADP [cytosol] + Heme [extracellular space] | several | 3.6.3.41 | - | -
rxn05561_c0: Transport of dicarboxylates, extracellular | 2 H+ [extracellular space] + Fumarate [extracellular space] ⇌ 2 H+ [cytosol] + Fumarate [cytosol] | several | 2.A.56.-.- | - | -
rxn05144_c0: Pyridoxal 5-phosphate synthase | L-Glutamine + Glyceraldehyde3-phosphate + D-Ribulose5-phosphate → 3 H2O + Phosphate + H+ + L-Glutamate + Pyridoxal phosphate | cytosol | 4.3.3.6 | - | -
rxn09678_c0: L-glutamine reversible transport via proton symport | L-Glutamine [extracellular space] + H+ [extracellular space] ⇌ H+ [cytosol] + L-Glutamine [cytosol] | several | - | - | -
rxn11258_c0: para-aminobenzoate synthetase component II | L-Glutamine + Chorismate → H+ + Pyruvate + L-Glutamate + ABEE | cytosol | - | - | -
rxn02200_c0: 2-amino-4-hydroxy-6-hydroxymethyl-7,8-dihydropteridine:4-aminobenzoate 2-amino-4-hydroxydihydropteridine-6-methenyltransferase | ABEE + 6-hydroxymethyl dihydropterin → H2O + Dihydropteroate | cytosol | 2.5.1.15 | - | -
rxn05151_c0: ATP phosphohydrolase (polar-amino-acid-importing) | H2O [cytosol] + ATP [cytosol] + L-Lysine [extracellular space] → Phosphate [cytosol] + H+ [cytosol] + ADP [cytosol] + L-Lysine [cytosol] | several | 3.6.3.21 | Cecum_out_p_ctg_gfa_seq_fa_len_circular__749508_748804 | -
rxn08854_c0: Lysine transporter | L-Lysine [extracellular space] + H+ [extracellular space] ⇌ H+ [cytosol] + L-Lysine [cytosol] | several | - | - | -
rxn05152_c0: ATP phosphohydrolase (polar-amino-acid-importing) | H2O [cytosol] + ATP [cytosol] + L-Aspartate [extracellular space] → Phosphate [cytosol] + H+ [cytosol] + ADP [cytosol] + L-Aspartate [cytosol] | several | 3.6.3.21 | Cecum_out_p_ctg_gfa_seq_fa_len_circular__749508_748804 | -
rxn00337_c0: ATP:L-aspartate 4-phosphotransferase | ATP + L-Aspartate ⇌ ADP + 4-Phospho-L-aspartate | cytosol | 2.7.2.4 | - | -
rxn01643_c0: L-Aspartate-4-semialdehyde:NADP+ oxidoreductase (phosphorylating) | Phosphate + NADP + L-Aspartate4-semialdehyde ⇌ H+ + NADPH + 4-Phospho-L-aspartate | cytosol | 1.2.1.11 | - | -
rxn00346_c0: L-aspartate 1-carboxy-lyase (beta-alanine-forming) | H+ + L-Aspartate → CO2 + beta-Alanine | cytosol | 4.1.1.11 | - | -
rxn00838_c0: IMP:L-aspartate ligase (GDP-forming) | GTP + L-Aspartate + IMP → Phosphate + 2 H+ + GDP + Adenylosuccinate | cytosol | 6.3.4.4 | - | -
rxn01018_c0: Carbamoyl-phosphate:L-aspartate carbamoyltransferase | Carbamoylphosphate + L-Aspartate ⇌ Phosphate + H+ + N-Carbamoyl-L-aspartate | cytosol | 2.1.3.2 | - | -
rxn01465_c0: (S)-Dihydroorotate amidohydrolase | H2O + S-Dihydroorotate ⇌ H+ + N-Carbamoyl-L-aspartate | cytosol | 3.5.2.3 | - | -
rxn04953_c0: L-aspartate:NADP+ oxidoreductase (deaminating) | H2O + NADP + L-Aspartate ⇌ H+ + NH3 + NADPH + Oxaloacetate | cytosol | 1.4.1.21 | - | -
rxn00252_c0: diphosphate:oxaloacetate carboxy-lyase (transphosphorylating;phosphoenolpyruvate-forming) | PPi + Oxaloacetate → Phosphate + CO2 + Phosphoenolpyruvate | cytosol | 4.1.1.38 | - | -
rxn05117_c0: L-aspartate:NADP+ oxidoreductase (deaminating) | NADP + L-Aspartate → 2 H+ + NADPH + Iminoaspartate | cytosol | 1.4.1.21 | - | -
rxn02988_c0: glycerone phosphate:iminosuccinate alkyltransferase (cyclizing) | Glycerone-phosphate + Iminoaspartate → 2 H2O + Phosphate + Quinolinate | cytosol | 2.5.1.72 | - | -
rxn02402_c0: Nicotinate-nucleotide:pyrophosphate phosphoribosyltransferase (carboxylating) | H+ + PRPP + Quinolinate → PPi + CO2 + Nicotinate ribonucleotide | cytosol | 2.4.2.19 | - | -
rxn02155_c0: ATP:nicotinamide-nucleotide adenylyltransferase | ATP + Nicotinate ribonucleotide ⇌ PPi + Deamido-NAD | cytosol | 2.7.7.1 | - | -
rxn00138_c0: deamido-NAD+:ammonia ligase (AMP-forming) | ATP + NH3 + Deamido-NAD → PPi + 2 H+ + AMP + NAD | cytosol | 6.3.1.5 | - | -
rxn05217_c0: Aspartate-H+ symport | L-Aspartate [extracellular space] + H+ [extracellular space] ⇌ H+ [cytosol] + L-Aspartate [cytosol] | several | - | - | -
rxn05155_c0: ATP phosphohydrolase (polar-amino-acid-importing) | H2O [cytosol] + ATP [cytosol] + L-Glutamine [extracellular space] → Phosphate [cytosol] + H+ [cytosol] + ADP [cytosol] + L-Glutamine [cytosol] | several | 3.6.3.21, 7.4.2.1 | Cecum_out_p_ctg_gfa_seq_fa_len_circular__749508_748804 | -
rxn05164_c0: ATP phosphohydrolase (polar-amino-acid-importing) | H2O [cytosol] + ATP [cytosol] + L-Histidine [extracellular space] → Phosphate [cytosol] + H+ [cytosol] + ADP [cytosol] + L-Histidine [cytosol] | several | 3.6.3.21 | Cecum_out_p_ctg_gfa_seq_fa_len_circular__749508_748804 | -
rxn05165_c0: nonpolar-amino-acid-transporting ATPase | H2O [cytosol] + ATP [cytosol] + L-Proline [extracellular space] → Phosphate [cytosol] + H+ [cytosol] + ADP [cytosol] + L-Proline [cytosol] | several | 3.6.3.22 | Cecum_out_p_ctg_gfa_seq_fa_len_circular__749508_748804 | -
rxn05168_c0: nonpolar-amino-acid-transporting ATPase | H2O [cytosol] + ATP [cytosol] + L-Valine [extracellular space] → Phosphate [cytosol] + H+ [cytosol] + ADP [cytosol] + L-Valine [cytosol] | several | 3.6.3.22 | Cecum_out_p_ctg_gfa_seq_fa_len_circular__749508_748804 | -
rxn05669_c0: L-valine transport in via proton symport | L-Valine [extracellular space] + H+ [extracellular space] ⇌ H+ [cytosol] + L-Valine [cytosol] | several | - | - | -
rxn05169_c0: ATP phosphohydrolase (polar-amino-acid-importing) | H2O [cytosol] + ATP [cytosol] + L-Threonine [extracellular space] → Phosphate [cytosol] + H+ [cytosol] + ADP [cytosol] + L-Threonine [cytosol] | several | 3.6.3.21 | Cecum_out_p_ctg_gfa_seq_fa_len_circular__749508_748804 | -
rxn00541_c0: L-threonine acetaldehyde-lyase (glycine-forming) | L-Threonine → Glycine + Acetaldehyde | cytosol | 4.1.2.5 | - | -
rxn05582_c0: glycine transport in/out via proton symport | H+ [extracellular space] + Glycine [extracellular space] ⇌ H+ [cytosol] + Glycine [cytosol] | several | 2.A.3.1.- | Cecum_out_p_ctg_gfa_seq_fa_len_circular__1004628_1003369 | -
rxn08661_c0: glycine transport in via sodium symport (periplasm) | Na+ [extracellular space] + Glycine [extracellular space] ⇌ Glycine [cytosol] + Na+ [cytosol] | several | - | Cecum_out_p_ctg_gfa_seq_fa_len_circular__1004628_1003369 | -
rxn00274_c0: Acetyl-CoA:glycine C-acetyltransferase | Acetyl-CoA + Glycine ⇌ CoA + L-2-Amino-acetoacetate | cytosol | 2.3.1.29 | - | -
rxn02895_c0: 5-Phospho-D-ribosylamine:glycine ligase (ADP-forming) | ATP + Glycine + 5-Phosphoribosylamine → Phosphate + H+ + ADP + GAR | cytosol | 6.3.4.13 | - | -
rxn11676_c0: acetyl-phosphate ammonia:thioredoxin disulfide oxidoreductase(glycine-forming) | Phosphate + H+ + Glycine + trdrd → H2O + NH3 + Acetylphosphate + trdox | cytosol | 1.21.4.2 | - | -
rxn00173_c0: acetyl-CoA:phosphate acetyltransferase | Phosphate + Acetyl-CoA ⇌ CoA + Acetylphosphate | cytosol | 2.3.1.8 | - | -
rxn08032_c0: acetaldehyde transport via diffusion (extracellular to periplasm) | Acetaldehyde [cytosol] ⇌ Acetaldehyde [extracellular space] | several | - | - | -
rxn39252_c0: 5-deoxyribulose-1-phosphate aldolase | 5-deoxy-D-ribulose-1-phosphate-c0 ⇌ Acetaldehyde + Glycerone-phosphate | cytosol | - | - | -
rxn00747_c0: D-glyceraldehyde-3-phosphate aldose-ketose-isomerase | Glyceraldehyde3-phosphate ⇌ Glycerone-phosphate | cytosol | 5.3.1.1 | - | -
rxn05300_c0: THRt2 | L-Threonine [extracellular space] + H+ [extracellular space] ⇌ H+ [cytosol] + L-Threonine [cytosol] | several | - | - | -
rxn05215_c0: Alanine-Sodium symporter | L-Alanine [extracellular space] + Na+ [extracellular space] ⇌ L-Alanine [cytosol] + Na+ [cytosol] | several | - | Cecum_out_p_ctg_gfa_seq_fa_len_circular__1004628_1003369 | -
rxn05496_c0: L-alanine transport in via proton symport | L-Alanine [extracellular space] + H+ [extracellular space] ⇌ H+ [cytosol] + L-Alanine [cytosol] | several | - | Cecum_out_p_ctg_gfa_seq_fa_len_circular__1004628_1003369 | -
rxn05555_c0: iron (II) transport via ABC system | H2O [cytosol] + ATP [cytosol] + Fe2+ [extracellular space] → Phosphate [cytosol] + H+ [cytosol] + ADP [cytosol] + Fe2+ [cytosol] | several | - | Cecum_out_p_ctg_gfa_seq_fa_len_circular__834604_832403 | -
rxn08473_c0: Transport of Fe2+ | H+ [extracellular space] + Fe2+ [extracellular space] ⇌ H+ [cytosol] + Fe2+ [cytosol] | several | - | - | -
rxn12221_c0: sirohydrochlorin ferrochelatase | Fe2+ + Sirohydrochlorin ⇌ 2 H+ + Siroheme | cytosol | - | - | -
rxn05622_c0: Na(+)-transporting ATPase | H2O [cytosol] + ATP [cytosol] + Na+ [cytosol] → Phosphate [cytosol] + H+ [cytosol] + ADP [cytosol] + Na+ [extracellular space] | several | 3.6.3.7, 7.2.2.1, 7.2.2.3 | Cecum_out_p_ctg_gfa_seq_fa_len_circular__1107497_1110109 or Cecum_out_p_ctg_gfa_seq_fa_len_circular__1287180_1289774 | -
rxn08097_c0: L-alanine transport via ABC system (periplasm) | H2O [cytosol] + ATP [cytosol] + L-Alanine [extracellular space] → Phosphate [cytosol] + H+ [cytosol] + ADP [cytosol] + L-Alanine [cytosol] | several | 3.6.3.22 | Cecum_out_p_ctg_gfa_seq_fa_len_circular__749508_748804 | -
rxn08160_c0: L-asparagine transport via ABC system (periplasm) | H2O [cytosol] + ATP [cytosol] + L-Asparagine [extracellular space] → Phosphate [cytosol] + H+ [cytosol] + ADP [cytosol] + L-Asparagine [cytosol] | several | 3.6.3.21 | Cecum_out_p_ctg_gfa_seq_fa_len_circular__749508_748804 | -
rxn00342_c0: L-Asparagine amidohydrolase | H2O + L-Asparagine → NH3 + L-Aspartate | cytosol | 3.5.1.1, 3.5.1.38 | - | -
rxn05508_c0: L-asparagine transport in via proton symport | H+ [extracellular space] + L-Asparagine [extracellular space] ⇌ H+ [cytosol] + L-Asparagine [cytosol] | several | - | - | -
rxn08715_c0: Mercury (Hg+2) ABC transporter (periplasm) | H2O [cytosol] + ATP [cytosol] + Hg2+ [cytosol] → Phosphate [cytosol] + H+ [cytosol] + ADP [cytosol] + Hg2+ [extracellular space] | several | - | Cecum_out_p_ctg_gfa_seq_fa_len_circular__957126_955306 | -
rxn08762_c0: K(+)-importing ATPase | H2O [cytosol] + ATP [cytosol] + K+ [extracellular space] → Phosphate [cytosol] + H+ [cytosol] + ADP [cytosol] + K+ [cytosol] | several | 3.6.3.10, 3.6.3.12, 7.2.2.d | Cecum_out_p_ctg_gfa_seq_fa_len_circular__1107497_1110109 or Cecum_out_p_ctg_gfa_seq_fa_len_circular__1287180_1289774 | -
rxn08924_c0: Mg2+-importing ATPase | H2O [cytosol] + ATP [cytosol] + Mg [extracellular space] → Phosphate [cytosol] + H+ [cytosol] + ADP [cytosol] + Mg [cytosol] | several | 3.6.3.2, 7.2.2.m | Cecum_out_p_ctg_gfa_seq_fa_len_circular__1107530_1110124 or Cecum_out_p_ctg_gfa_seq_fa_len_circular__1287180_1289774 | -
rxn10344_c0: Lead (Pb+2) ABC transporter | H2O [cytosol] + ATP [cytosol] + Pb [cytosol] → Phosphate [cytosol] + H+ [cytosol] + ADP [cytosol] + Pb [extracellular space] | several | - | Cecum_out_p_ctg_gfa_seq_fa_len_circular__834604_832403 or Cecum_out_p_ctg_gfa_seq_fa_len_circular__957126_955306 | -
rxn10558_c0: H+/K+ gastric/non-gastric P-ATPase and ABC ATPase | H2O [cytosol] + ATP [cytosol] + K+ [extracellular space] → Phosphate [cytosol] + ADP [cytosol] + H+ [extracellular space] + K+ [cytosol] | several | - | Cecum_out_p_ctg_gfa_seq_fa_len_circular__1107497_1110109 or Cecum_out_p_ctg_gfa_seq_fa_len_circular__1287180_1289774 | -
rxn10578_c0: Na+/K+-exchanging ATPase | H2O [cytosol] + ATP [cytosol] + Na+ [cytosol] + K+ [extracellular space] → Phosphate [cytosol] + H+ [cytosol] + ADP [cytosol] + Na+ [extracellular space] + K+ [cytosol] | several | - | Cecum_out_p_ctg_gfa_seq_fa_len_circular__1107497_1110109 or Cecum_out_p_ctg_gfa_seq_fa_len_circular__1287180_1289774 | -
rxn10883_c0: ATP phosphohydrolase (polar-amino-acid-importing) | H2O [cytosol] + ATP [cytosol] + L-Serine [extracellular space] → Phosphate [cytosol] + H+ [cytosol] + ADP [cytosol] + L-Serine [cytosol] | several | 3.6.3.21 | Cecum_out_p_ctg_gfa_seq_fa_len_circular__749508_748804 | -
rxn09210_c0: Phosphatidylserine syntase (n-C18:0) | L-Serine + CDP-1,2-dioctadecanoylglycerol → 2 H+ + CMP + phosphatidylserine dioctadecanoyl | cytosol | 2.7.8.8 | - | -
rxn09202_c0: Phosphatidylserine decarboxylase (n-C18:0) | 2 H+ + phosphatidylserine dioctadecanoyl → CO2 + phosphatidylethanolamine dioctadecanoyl | cytosol | 4.1.1.65 | - | -
rxn10226_c0: isoheptadecanoyl-CDPdiacylglycerol-serine O-phosphatidyltransferase | L-Serine + CDP-1,2-diisoheptadecanoylglycerol → 2 H+ + CMP + Diisoheptadecanoylphosphatidylserine | cytosol | 2.7.8.8 | - | -
rxn10232_c0: isoheptadecanoyl-phosphatidylserine decarboxylase | 2 H+ + Diisoheptadecanoylphosphatidylserine ⇌ CO2 + Diisoheptadecanoylphosphatidylethanolamine | cytosol | 4.1.1.65 | - | -
rxn10227_c0: anteisoheptadecanoyl-CDPdiacylglycerol-serine O-phosphatidyltransferase | L-Serine + CDP-1,2-dianteisoheptadecanoylglycerol → 2 H+ + CMP + Dianteisoheptadecanoylphosphatidylserine | cytosol | 2.7.8.8 | - | -
rxn10233_c0: anteisoheptadecanoyl-phosphatidylserine decarboxylase | 2 H+ + Dianteisoheptadecanoylphosphatidylserine ⇌ CO2 + Dianteisoheptadecanoylphosphatidylethanolamine | cytosol | 4.1.1.65 | - | -
rxn05319_c0: H2Ot5 | H2O [extracellular space] ⇌ H2O [cytosol] | several | - | - | -
rxn05466_c0: Ammonia transport via diffusion | NH3 [extracellular space] ⇌ NH3 [cytosol] | several | - | - | -
rxn05467_c0: CO2 transporter via diffusion | CO2 [extracellular space] ⇌ CO2 [cytosol] | several | - | - | -
rxn05468_c0: O2 transport via diffusion | O2 [extracellular space] ⇌ O2 [cytosol] | several | - | - | -
rxn05481_c0: 5-Methylthio-D-ribose transport in/out via proton symport | H+ [extracellular space] + 5-Methylthio-D-ribose [extracellular space] ⇌ H+ [cytosol] + 5-Methylthio-D-ribose [cytosol] | several | - | - | -
rxn05488_c0: acetate reversible transport via proton symport | H+ [extracellular space] + Acetate [extracellular space] ⇌ H+ [cytosol] + Acetate [cytosol] | several | 2.A.1.13.- | - | -
rxn05634_c0: propionate transp or t in via proton symp or t | H+ [extracellular space] + Propionate [extracellular space] ⇌ H+ [cytosol] + Propionate [cytosol] | several | 2.A.20.-.- | - | -
rxn00669_c0: Propanoate:CoA ligase (ADP-forming) | ATP + CoA + Propionate ⇌ Phosphate + ADP + Propionyl-CoA | cytosol | 6.2.1.13 | - | -
rxn05667_c0: Urea transport via facilitate diffusion | Urea [extracellular space] ⇌ Urea [cytosol] | several | - | - | -
rxn07919_c0: (R)-Propane-1,2-diol transport via diffusion (extracellular to periplasm) | (R)-1,2-Propanediol [cytosol] ⇌ (R)-1,2-Propanediol [extracellular space] | several | - | - | -
rxn07921_c0: (S)-Propane-1,2-diol transport via diffusion (extracellular to periplasm) | 1,2-Propanediol [cytosol] ⇌ 1,2-Propanediol [extracellular space] | several | - | - | -
rxn08276_c0: Cyanide transport via diffusion (extracellular to periplasm) | HCN [cytosol] ⇌ HCN [extracellular space] | several | - | - | -
rxn08358_c0: Dimethyl sulfoxide transport via diffusion (extracellular to periplasm) | DMSO [cytosol] ⇌ DMSO [extracellular space] | several | - | - | -
rxn08359_c0: Dimethyl sulfide transport via diffusion (extracellular to periplasm) | Methyl sulfide [cytosol] ⇌ Methyl sulfide [extracellular space] | several | - | - | -
rxn08428_c0: ethanol transport via diffusion (extracellular to periplasm) | Ethanol [cytosol] ⇌ Ethanol [extracellular space] | several | - | - | -
rxn08635_c0: Glyceraldehyde transport via diffusion (extracellular to periplasm) | D-Glyceraldehyde [cytosol] ⇌ D-Glyceraldehyde [extracellular space] | several | - | - | -
rxn08685_c0: hydrogen peroxide transport via diffusion (external) | H2O2 [cytosol] ⇌ H2O2 [extracellular space] | several | - | - | -
rxn08956_c0: molybdate transport via diffusion (extracellular to periplasm) | Molybdate [cytosol] ⇌ Molybdate [extracellular space] | several | - | - | -
rxn08966_c0: nitrious oxide transport via diffusion (extracellular to periplasm) | Nitrous oxide [cytosol] ⇌ Nitrous oxide [extracellular space] | several | - | - | -
rxn09008_c0: nitric oxide transport via diffusion (extracellular to periplasm) | NO [cytosol] ⇌ NO [extracellular space] | several | - | - | -
rxn09169_c0: propanal transport via diffusion (extracellular to periplasm) | Propanal [cytosol] ⇌ Propanal [extracellular space] | several | - | - | -
rxn09317_c0: Trimethylamine N-oxide transport via diffusion (extracellular to periplasm) | (CH3)3NO [cytosol] ⇌ (CH3)3NO [extracellular space] | several | - | - | -
rxn10470_c0: Methanethiol Transport | MTTL [extracellular space] ⇌ MTTL [cytosol] | several | - | - | -
rxn10471_c0: Methane Transport | Methane [extracellular space] ⇌ Methane [cytosol] | several | - | - | -
rxn10480_c0: CO transporter via diffusion | H+ [extracellular space] + CO [cytosol] ⇌ H+ [cytosol] + CO [extracellular space] | several | - | - | -
rxn10570_c0: Methanol diffusion | Methanol [extracellular space] ⇌ Methanol [cytosol] | several | - | - | -
rxn00430_c0: methanol:NAD+ oxidoreductase | NAD + Methanol ⇌ H+ + NADH + Formaldehyde | cytosol | 1.1.1.244 | - | -
rxn08461_c0: formaldehyde transport via diffusion (extracellular to periplasm) | Formaldehyde [cytosol] ⇌ Formaldehyde [extracellular space] | several | - | - | -
rxn10577_c0: Nitrogen exchange, diffusion | N2 [extracellular space] ⇌ N2 [cytosol] | several | - | - | -
rxn31154_c0: Ex16 | hn [extracellular space] ⇌ hn [cytosol] | several | - | - | -
rxn39175_c0: TrnRxn_cpd03662 | n-Butanol [cytosol] ⇌ n-Butanol [extracellular space] | several | - | - | -
rxn90022_c0: Acetone diffusion | Acetone [cytosol] ⇌ Acetone [extracellular space] | several | - | - | -
rxn90023_c0 | 1,3-Propanediol [cytosol] ⇌ 1,3-Propanediol [extracellular space] | several | - | - | -
rxn00029_c0: 5-aminolevulinate hydro-lyase (adding 5-aminolevulinate and cyclizing; porphobilinogen-forming) | 2 5-Aminolevulinate → 2 H2O + H+ + Porphobilinogen | cytosol | 4.2.1.24 | - | -
rxn00060_c0: porphobilinogen:(4-[2-carboxyethyl]-3-[carboxymethyl]pyrrol-2-yl)methyltransferase (hydrolysing) | H2O + 4 Porphobilinogen → 4 NH3 + Hydroxymethylbilane | cytosol | 2.5.1.61, 4.3.1.8 | - | -
rxn02264_c0: Hydroxymethylbilane hydro-lyase(cyclizing) | Hydroxymethylbilane ⇌ H2O + UroporphyrinogenIII | cytosol | 4.2.1.75 | - | -
rxn02287_c0: S-Adenosyl-L-methionine:uroporphyrin-III C-methyltransferase | 2 S-Adenosyl-L-methionine + UroporphyrinogenIII ⇌ H+ + 2 S-Adenosyl-homocysteine + Precorrin 2 | cytosol | 2.1.1.107 | - | -
rxn00141_c0: S-Adenosyl-L-homocysteine hydrolase | H2O + S-Adenosyl-homocysteine ⇌ Adenosine + Homocysteine | cytosol | 3.3.1.1 | - | -
rxn00949_c0: L-homocysteine hydrogen-sulfide-lyase (deaminating; 2-oxobutanoate-forming) | H2O + Homocysteine → H+ + NH3 + 2-Oxobutyrate + H2S | cytosol | 4.4.1.2 | - | -
rxn08689_c0: h2s transport (periplasm) | H+ [cytosol] + H2S [cytosol] ⇌ H+ [extracellular space] + H2S [extracellular space] | several | - | - | -
rxn00134_c0: ATP:adenosine 5'-phosphotransferase | ATP + Adenosine → H+ + ADP + AMP | cytosol | 2.7.1.20, 2.7.1.74 | - | -
rxn05318_c0: ADNt2r | H+ [extracellular space] + Adenosine [extracellular space] ⇌ H+ [cytosol] + Adenosine [cytosol] | several | - | - | -
rxn02774_c0: S-Adenosyl-L-methionine:uroporphyrin-III C-methyltransferase | NAD + Precorrin 2 → 2 H+ + NADH + Sirohydrochlorin | cytosol | 1.3.1.76 | - | -
rxn02288_c0: Uroporphyrinogen-III carboxy-lyase | 4 H+ + UroporphyrinogenIII → 4 CO2 + CoproporphyrinogenIII | cytosol | 4.1.1.37 | - | -
rxn04704_c0: coproporphyrinogen-III:S-adenosyl-L-methionine oxidoreductase(decarboxylating) | 2 S-Adenosyl-L-methionine + CoproporphyrinogenIII → 2 CO2 + 2 L-Methionine + ProtoporphyrinogenIX + 2 5'-Deoxyadenosine | cytosol | 1.3.98.3, 1.3.99.22 | - | -
rxn09672_c0: L-methionine reversible transport via proton symport | H+ [extracellular space] + L-Methionine [extracellular space] ⇌ H+ [cytosol] + L-Methionine [cytosol] | several | - | - | -
rxn39250_c0: 5-deoxyadenosine phosphorylase | Phosphate + 5'-Deoxyadenosine → Adenine + 5-Deoxyribose-1-phosphate | cytosol | - | - | -
rxn39251_c0: S-methyl-5-thioribose-1-phosphate isomerase | 5-Deoxyribose-1-phosphate ⇌ 5-deoxy-D-ribulose-1-phosphate-c0 | cytosol | - | - | -
rxn00078_c0: ATP:NADH 2'-phosphotransferase | ATP + NADH → H+ + ADP + NADPH | cytosol | 2.7.1.86 | - | -
rxn00117_c0: ATP:UDP phosphotransferase | ATP + UDP ⇌ ADP + UTP | cytosol | 2.7.4.6 | - | -
rxn00410_c0: UTP:ammonia ligase(ADP-forming) | ATP + NH3 + UTP → Phosphate + 2 H+ + ADP + CTP | cytosol | 6.3.4.2 | - | -
rxn00409_c0: ATP:CDP phosphotransferase | ATP + CDP ⇌ ADP + CTP | cytosol | 2.7.4.6 | - | -
rxn00621_c0: CTP:sn-glycerol-3-phosphate cytidylyltransferase | CTP + Glycerol-3-phosphate ⇌ PPi + CDPglycerol | cytosol | 2.7.7.39 | - | -
rxn08311_c0: CDP-diacylglycerol synthetase (n-C18:0) | CTP + 1,2-dioctadecanoyl-sn-glycerol 3-phosphate → PPi + H+ + CDP-1,2-dioctadecanoylglycerol | cytosol | 2.7.7.41 | - | -
rxn09113_c0: Phosphatidylglycerol synthase (n-C18:0) | Glycerol-3-phosphate + CDP-1,2-dioctadecanoylglycerol → CMP + Phosphatidylglycerophosphate dioctadecanoyl | cytosol | 2.7.8.5 | - | -
rxn09106_c0: phosphatidylglycerol phosphate phosphatase (n-C18:0) | H2O + Phosphatidylglycerophosphate dioctadecanoyl → Phosphate + H+ + Phosphatidylglycerol dioctadecanoyl | cytosol | 3.1.3.27 | - | -
rxn10336_c0: stearoyl-cardiolipin synthase | 2 Phosphatidylglycerol dioctadecanoyl ⇌ Glycerol + Stearoylcardiolipin (B. subtilis) | cytosol | - | - | -